Glycine, serine and threonine metabolism in Saccharomyces cerevisiae S288C
Subsystem of Model Exported from COBRA Toolbox (hongzhonglu/yeast_GEM_multi_omics_analysis), a genome-scale metabolic model of Saccharomyces cerevisiae S288C. It holds 31 reactions and 21 genes.

1. aspartate kinase
   ATP + L-aspartate -> 4-phospho-L-aspartate + ADP  (cytoplasm)
   Genes: HOM3

2. aspartate-semialdehyde dehydrogenase
   4-phospho-L-aspartate + H+ + NADPH -> L-aspartate 4-semialdehyde + NADP(+) + phosphate  (cytoplasm)
   Genes: HOM2

3. homoserine dehydrogenase (NADH)
   H+ + L-aspartate 4-semialdehyde + NADH -> L-homoserine + NAD  (cytoplasm)
   Genes: HOM6

4. homoserine kinase
   ATP + L-homoserine -> ADP + H+ + O-phospho-L-homoserine  (cytoplasm)
   Genes: THR1

5. threonine synthase
   H2O + O-phospho-L-homoserine -> L-threonine + phosphate  (cytoplasm)
   Genes: THR4

6. L-threonine deaminase
   L-threonine -> 2-oxobutanoate + ammonium  (cytoplasm)
   Genes: CHA1

7. threonine aldolase
   L-threonine -> acetaldehyde + L-glycine  (cytoplasm)
   Genes: GLY1

8. glycine hydroxymethyltransferase
   L-serine + THF <-> 5,10-methylenetetrahydrofolate + H2O + L-glycine  (cytoplasm)
   Genes: SHM2
   Note: alternative MetaNetX ID MNXR124474 (PR #220)

9. homoserine dehydrogenase (NADP)
   H+ + L-aspartate 4-semialdehyde + NADPH -> L-homoserine + NADP(+)  (cytoplasm)
   Genes: HOM6

10. L-allo-threonine dehydrogenase
   L-allothreonine + NADP(+) <-> H+ + L-2-amino-3-oxobutanoate + NADPH  (cytoplasm)
   Genes: ORA1

11. glycine C-acetyltransferase
   coenzyme A + L-2-amino-3-oxobutanoate -> acetyl-CoA + L-glycine  (cytoplasm)

12. L-2-amino-3-oxobutanoate decarboxylation (spontaneous)
   H+ + L-2-amino-3-oxobutanoate -> aminoacetone + carbon dioxide  (cytoplasm)

13. Aminoacetone:oxygen oxidoreductase(deaminating)(flavin-containing)
   aminoacetone + H2O + oxygen -> ammonium + hydrogen peroxide + methylglyoxal  (cytoplasm)

14. L-serine dehydrogenase
   L-serine + NADP(+) -> H+ + L-alpha-formylglycine + NADPH  (cytoplasm)
   Genes: ORA1

15. glycine hydroxymethyltransferase
   L-serine + THF <-> 5,10-methylenetetrahydrofolate + H2O + L-glycine  (cytoplasm)
   Genes: SHM1
   Note: alternative MetaNetX ID MNXR124474 (PR #220)

16. glycine cleavage system
   L-glycine + NAD + THF -> 5,10-methylenetetrahydrofolate + ammonium + carbon dioxide + NADH  (cytoplasm)
   Genes: GCV3 and GCV1 and LPD1 and GCV2

17. glycine-cleavage complex (lipoamide)
   H+ + L-glycine + lipoamide -> carbon dioxide + S(8)-aminomethyldihydrolipoamide  (cytoplasm)
   Genes: GCV3 and GCV1 and LPD1 and GCV2

18. glycine-cleavage system (lipoamide)
   S(8)-aminomethyldihydrolipoamide + THF -> 5,10-methylenetetrahydrofolate + ammonium + dihydrolipoamide  (cytoplasm)
   Genes: GCV3 and GCV1 and LPD1 and GCV2

19. glycine-cleavage complex (lipoamide)
   dihydrolipoamide + NAD -> H+ + lipoamide + NADH  (cytoplasm)
   Genes: (GCV3 and GCV1 and LPD1 and GCV2) or (KGD2 and LPD1 and KGD1)

20. glycine-cleavage complex (lipoylprotein)
   L-glycine + lipoylprotein -> carbon dioxide + S(8)-aminomethyldihydrolipoylprotein  (cytoplasm)
   Genes: GCV3 and GCV1 and LPD1 and GCV2
   Note: model.S(606,395) curated (PR #222)

21. glycine-cleavage complex (lipoylprotein)
   H+ + S(8)-aminomethyldihydrolipoylprotein + THF -> 5,10-methylenetetrahydrofolate + ammonium + dihydrolipoylprotein  (cytoplasm)
   Genes: GCV3 and GCV1 and LPD1 and GCV2
   Note: MetaNetX ID curated (PR #220) | KEGG ID curated (PR #220) | model.S(606,396) curated (PR #222)

22. glycine-cleavage complex (lipoylprotein)
   dihydrolipoylprotein + NAD -> H+ + lipoylprotein + NADH  (cytoplasm)
   Genes: GCV3 and GCV1 and LPD1 and GCV2

23. L-allo-threonine aldolase
   L-allothreonine -> acetaldehyde + L-glycine  (cytoplasm)
   Genes: GLY1

24. phosphoglycerate dehydrogenase
   3-phosphonato-D-glycerate(3-) + NAD -> 3-phospho-hydroxypyruvate + H+ + NADH  (cytoplasm)
   Genes: SER3 or SER33

25. phosphoserine transaminase
   3-phospho-hydroxypyruvate + L-glutamate -> 2-oxoglutarate + 3-phospho-serine  (cytoplasm)
   Genes: SER1

26. phosphoglycerate dehydrogenase
   NAD + 2-hydroxyglutarate <-> 2-oxoglutarate + H+ + NADH  (cytoplasm)
   Genes: SER33 or SER3
   Note: metabolites observed in metabolomics data (PR #156)

27. phosphoserine phosphatase (L-serine)
   3-phospho-serine + H2O -> L-serine + phosphate  (cytoplasm)
   Genes: SER2

28. L-serine deaminase
   L-serine -> ammonium + pyruvate  (cytoplasm)
   Genes: CHA1

29. acid phosphatase / phosphotransferase
   H2O + O-phospho-L-threonine -> L-threonine + phosphate  (cytoplasm)

30. D-O-Phosphoserine phosphohydrolase
   H2O + O-phosphonatooxy-D-serine(2-) <-> phosphate + D-Serine  (cytoplasm)

31. D-serine ammonia-lyase
   D-Serine -> ammonium + pyruvate  (cytoplasm)
   Genes: DSD1
   Note: added after new annotation (PR #142) | rxnDirection curated (PR #227)

Genes: HOM3, HOM2, GCV3, GCV1, LPD1, GCV2, SHM2, SHM1, KGD2, KGD1, HOM6, THR1, GLY1, ORA1, CHA1, SER3, SER33, SER2, SER1, THR4, DSD1